One subsystem of iCdJ794_metdraw (csbl/Jenior_CdifficileGENRE_2021), a genome-scale metabolic model of Clostridioides difficile 630: 4 reactions and 4 genes.
The model file names no subsystems; reactions are grouped by the subsystem or pathway that their identifiers have in BiGG, VMH, KEGG or MetaCyc, so a group may be only a fragment of its pathway.

1. rxn04779, EC 3.5.4.-
   H2O + Cyromazine + H+ <-> NH3 + N-Cyclopropylammeline  (cytosol)
   Genes: 272563.8.peg.1994 or 272563.8.peg.3642

2. rxn04780, EC 3.5.4.-
   H2O + H+ + N-Cyclopropylammeline <-> NH3 + N-Cyclopropylammelide  (cytosol)
   Genes: 272563.8.peg.1994 or 272563.8.peg.3642

3. rxn04781, EC 3.5.4.-
   H2O + H+ + N-Cyclopropylammelide <-> Cyclopropylamine + Cyanuric acid  (cytosol)
   Genes: 272563.8.peg.1994 or 272563.8.peg.3642

4. biuret amidohydrolase, EC 3.5.1.84
   H2O + Biuret <-> NH3 + Allophanate  (cytosol)
   Genes: 272563.8.peg.1842 or 272563.8.peg.2709

Genes: 272563.8.peg.1994, 272563.8.peg.3642, 272563.8.peg.1842, 272563.8.peg.2709

Subsystem: Atrazine degradation